1777880.0 (lanl/friendlyNets): biotin biosynthesis I
Organism: Streptococcus sp. DD12
9 reactions and 3 genes.
The model file names no subsystems; reactions are grouped by the subsystem or pathway that their identifiers have in BiGG, VMH, KEGG or MetaCyc, so a group may be only a fragment of its pathway.

- S-Adenosyl-L-methionine + Malonyl-acyl-carrierprotein- => S-Adenosyl-homocysteine + Malonyl-acp-methyl-ester in the cytosol. rxn41452_c0 (EC 2.1.1.197), no gene assigned.
- Malonyl-acp-methyl-ester + Malonyl-acyl-carrierprotein- <=> CO2 + ACP + 3-Ketoglutaryl-ACP-methyl-ester in the cytosol. 3-oxo-glutaryl-[acp] methyl ester synthase, encoded by WP_066916465.1.
- 3-Ketoglutaryl-ACP-methyl-ester + NADPH + H+ <=> 3-Hydroxyglutaryl-ACP-methyl-ester + NADP in the cytosol. 3-oxo-glutaryl-[acp] methyl ester reductase (EC 1.1.1.100), encoded by WP_066916463.1.
- 3-Hydroxyglutaryl-ACP-methyl-ester => Enoylglutaryl-ACP-methyl-esters + H2O in the cytosol. RXN-11477 (EC 4.2.1.59), encoded by WP_066916469.1.
- NADPH + H+ + Enoylglutaryl-ACP-methyl-esters => Glutaryl-ACP-methyl-esters + NADP in the cytosol. RXN-11478 (EC 1.3.1.10), no gene assigned.
- Malonyl-acyl-carrierprotein- + Glutaryl-ACP-methyl-esters => CO2 + ACP + 3-Ketopimeloyl-ACP-methyl-esters in the cytosol. RXN-11479 (EC 2.3.1.41), no gene assigned.
- 3-Ketopimeloyl-ACP-methyl-esters + NADPH + H+ <=> NADP + 3-hydroxypimeloyl-ACP-methyl-esters in the cytosol. 3-oxo-pimeloyl-[acp] methyl ester reductase (EC 1.1.1.100), encoded by WP_066916463.1.
- 3-hydroxypimeloyl-ACP-methyl-esters => Enoylpimeloyl-ACP-methyl-esters + H2O in the cytosol. RXN-11481 (EC 4.2.1.59), encoded by WP_066916469.1.
- NADPH + H+ + Enoylpimeloyl-ACP-methyl-esters => NADP + O-[S-(6-methoxycarbonylhexanoyl)pantetheine-4'-phosphoryl]-L-serine(1-) residue in the cytosol. RXN-11482 (EC 1.3.1.10), no gene assigned.

Genes: WP_066916463.1, WP_066916469.1, WP_066916465.1